1163741.3 (emmamglass/PATHGENN), a genome-scale metabolic model of Helicobacter pylori Shi169: subsystems with one or two reactions
The model file names no subsystems; reactions are grouped by the subsystem or pathway that their identifiers have in BiGG, VMH, KEGG or MetaCyc, so a group may be only a fragment of its pathway.
Gene identifiers with a prefix, such as hhp:HPSH112_01770, appear to be sequence matches in KEGG and can belong to other species.

- Acrylamide + H2O => NH3 + Acrylate in the cytosol. Acrylamidase (EC 3.5.1.4), encoded by hhp:HPSH112_01770 or vei:Veis_0353.
Subsystem: Styrene degradation

- Indole-3-acetamide + H2O => Indoleacetate + NH3 in the cytosol. Indole Acetamide Hydrolase (EC 3.5.1.4), encoded by hhp:HPSH112_01770 or vei:Veis_0353.
- 2 3-Hydroxyanthranilate + 4 O2 => 2 O2- + Cinnavalininate + 2 H2O2 + 2 H+ in the cytosol. Hydorogen-peroxide:hydrogen-peroxide oxidoreductase (EC 1.11.1.21, 1.11.1.6), encoded by hhq:HPSH169_04475 or hhq:HPSH169_02505.
Subsystem: Tryptophan metabolism

- CoA + ATP + Propionate => Propionyl-CoA + PPi + AMP + H+ in the cytosol. Propionate--Coa Ligase (EC 6.2.1.1, 6.2.1.17), encoded by lok:Loa_02491 or hhp:HPSH112_02285.
Subsystem: beta-alanine biosynthesis II

- 3-Oxostearoyl-CoA + NADPH + H+ <=> 3-Hydroxystearoyl-CoA + NADP in the cytosol. rxn07573 (EC 1.1.1.-), encoded by hhq:HPSH169_02890 or pmx:PERMA_1399.
Subsystem: Biosynthesis of unsaturated fatty acids

- L-Aspartate + H+ => beta-Alanine + CO2 in the cytosol. L-Aspartate 1-Carboxy-Lyase (Beta-Alanine-Forming) (EC 4.1.1.11, 4.1.1.15), encoded by hhq:HPSH169_00160 or hey:MWE_1561.
- Pantoate + ATP + beta-Alanine => PPi + AMP + 2 H+ + PAN in the cytosol. Pantoate:Beta-Alanine Ligase (Amp-Forming) (EC 6.3.2.1), encoded by hhq:HPSH169_00035.
Subsystem: beta-Alanine metabolism

- L-Inositol + NAD <=> 2-Inosose + NADH + H+ in the cytosol. myo-Inositol:NAD+ 2-oxidoreductase (EC 1.1.1.18), encoded by brz:CFK38_02575.
- D-Glucose + ATP <=> ADP + H+ + D-glucose-6-phosphate in the cytosol. Hexokinase (EC 2.7.1.1, 2.7.1.2), encoded by hhq:HPSH169_05440.
Subsystem: Streptomycin biosynthesis

- H+ + H2CO3 <=> H2O + CO2 in the cytosol. Carbonic acid hydro-lyase (EC 4.2.1.1), encoded by hhp:HPSH112_05915 or hhr:HPSH417_00020 or alg:AQULUS_11450 or arq:BWQ92_12045.
Subsystem: cyanate degradation

- CMP-KDO + kdo2-lipid iva <=> Kdo3-lipid IVA + CMP + H+ in the cytosol. Cmp-3-Deoxy-D-Manno-Oct-2-Ulosonate:(Kdo)2-Lipid Iva 3-Deoxy-D-Manno-Oct-2-Ulosonate Transferase [(2->8) Glycosidic Bond-Forming] (EC 2.4.99.14), encoded by gdj:Gdia_3122 or hhq:HPSH169_04870 or hhl:Halha_2401.
Subsystem: Kdo transfer to lipid IVA III (Chlamydia)

- Molybdopterin + ATP <=> 5'-O-{[({[(5aR,8R,9aR)-2-amino-4-oxo-6-sulfanyl-7-sulfido-3,5,5a,8,9a,10-hexahydro-4H-pyrano[3,2-g]pteridin-8-yl]methoxy}phosphinato)oxy]phosphinato}adenosine + PPi in the cytosol. ATP:molybdopterin adenylyltransferase (EC 2.7.7.75), encoded by hhq:HPSH169_04100.
- Molybdate + 5'-O-{[({[(5aR,8R,9aR)-2-amino-4-oxo-6-sulfanyl-7-sulfido-3,5,5a,8,9a,10-hexahydro-4H-pyrano[3,2-g]pteridin-8-yl]methoxy}phosphinato)oxy]phosphinato}adenosine + H+ <=> Mo-molybdopterin + H2O + AMP in the cytosol. Adenylyl-Molybdopterin:Molybdate Molybdate Transferase (Amp-Forming) (EC 2.10.1.1), encoded by aai:AARI_04680 or hhq:HPSH169_00835 or mtim:DIR46_19090.
Subsystem: molybdenum cofactor biosynthesis

- 4-Coumarate + H+ => 4-Vinylphenol + CO2 in the cytosol. phenylacrylic acid decarboxylase (EC 4.1.1.-), encoded by hps:HPSH_07560.
- Caffeate + H+ => 3,4-Dihydroxystyrene + CO2 in the cytosol. rxn02415 (EC 4.1.1.-), encoded by hps:HPSH_07560.
Subsystem: Phenylpropanoid biosynthesis

- Sulfatide + H2O <=> Cerebroside + Sulfate + H+ in the cytosol. Sulfatide sulfohydrolase (EC 3.1.6.1, 3.1.6.8), encoded by vir:X953_15095.
Subsystem: Sphingolipid metabolism

- Estrone 3-sulfate + H2O => Estrone + Sulfate + H+ in the cytosol. Estrone 3-sulfate sulfohydrolase (EC 3.1.6.1, 3.1.6.2), encoded by vir:X953_15095.
Subsystem: Steroid hormone biosynthesis

- D-Ribulose5-phosphate <=> D-Arabinose5-phosphate in the cytosol. D-Arabinose-5-Phosphate Aldose-Ketose-Isomerase (EC 5.3.1.13), encoded by hhq:HPSH169_07000.
Subsystem: superpathway of (Kdo)2-lipid A biosynthesis

- Phosphate + Acetyl-CoA <=> CoA + Acetylphosphate in the cytosol. Acetyl-Coa:Phosphate Acetyltransferase (EC 2.3.1.8), encoded by hhq:HPSH169_04590.
- Taurine + (5-L-Glutamyl)-peptide <=> 5-Glutamyl-taurine + Peptide in the cytosol. (5-L-Glutamyl)-Peptide:Taurine 5-Glutamyltransferase (EC 2.3.2.2), encoded by hhq:HPSH169_05525.
Subsystem: Taurine and hypotaurine metabolism

- Acetoacetate + Succinyl-CoA <=> Acetoacetyl-CoA + Succinate in the cytosol. Succinyl-Coa:Acetoacetate Coa-Transferase (EC 2.8.3.5), encoded by bfv:C628_06315 or hps:HPSH_03400 or hhq:HPSH169_03560.
Subsystem: Synthesis and degradation of ketone bodies

- ribose-5-phosphate + Aminofructose 6-phosphate <=> Iminoerythrose 4-phosphate + Sedoheptulose7-phosphate in the cytosol. 1-deoxy-1-imino-D-erythrose 4-phosphate synthase (EC 2.2.1.1), encoded by hhq:HPSH169_01980.
Subsystem: Biosynthesis of ansamycins

- D-fructose-6-phosphate + Glyceraldehyde3-phosphate <=> D-Xylulose5-phosphate + D-Erythrose4-phosphate in the cytosol. Transketolase, Putative (EC 2.2.1.1), encoded by hhq:HPSH169_01980.
- Glycerone-phosphate + D-Erythrose4-phosphate <=> Sedoheptulose 1,7-bisphosphate in the cytosol. Sedoheptulose 1,7-Bisphosphate D-Glyceraldehyde-3-Phosphate-Lyase (EC 4.1.2.-, 4.1.2.13), encoded by hhq:HPSH169_00855.
Subsystem: Carbon fixation in photosynthetic organisms

- L-Alanine <=> D-Alanine in the cytosol. ALAR (EC 5.1.1.1), encoded by hhq:HPSH169_04790.
- 2 D-Alanine + ATP => ADP + Phosphate + H+ + Ala-Ala in the cytosol. ALAALAr (EC 6.3.2.4), encoded by hpo:HMPREF4655_20862.
Subsystem: D-Alanine metabolism

- Formamide + H2O => NH3 + Formate in the cytosol. Formamidase (EC 3.5.1.49), encoded by hhq:HPSH169_06155.
- L-3-Cyanoalanine + L-Glutamate <=> gamma-Glutamyl-beta-cyanoalanine + H2O in the cytosol. (5-Glutamyl)-peptide:amino-acid 5-glutamyltransferase (EC 2.3.2.2), encoded by hhq:HPSH169_05525.
Subsystem: Cyanoamino acid metabolism

- 2 Acetyl-CoA <=> CoA + Acetoacetyl-CoA in the cytosol. Acetyl-Coa C-Acyltransferase, Putative / 3-Ketoacyl-Coa Thiolase, Putative (EC 2.3.1.9), encoded by hhq:HPSH169_03550.
- 1-Alcohol + NAD <=> RCHO + NADH + H+ in the cytosol. primary_alcohol:NAD+ oxidoreductase (EC 1.1.1.1, 1.1.1.71), encoded by hya:HY04AAS1_1631.
Subsystem: Fatty Acid Degradation

- Butyryl-CoA + Acetyl-CoA <=> 3-Oxohexanoyl-CoA + CoA in the cytosol. Acetyl-Coa C-Acyltransferase, Putative / 3-Ketoacyl-Coa Thiolase, Putative (EC 2.3.1.16, 2.3.1.9), encoded by hhq:HPSH169_03550.
Subsystem: Fatty acid elongation

- NH3 + Toxopyrimidine => (4-amino-2-methylpyrimidin-5-yl)methanaminium + H2O + H+ in the cytosol. 4-amino-5-aminomethyl-2-methylpyrimidine aminohydrolase (EC 3.5.99.2), encoded by hhp:HPSH112_06455.
Subsystem: base-degraded thiamine salvage

- Ethyne + H2O + ATP + H+ + Reducedferredoxin <=> Ethylene + ADP + Phosphate + Oxidizedferredoxin in the cytosol. Reduced Ferredoxin:Acetylene Oxidoreductase (Atp-Hydrolysing) (EC 1.18.6.1), encoded by mvu:Metvu_0884.
- cis-3-Chloro-2-propene-1-ol + NAD <=> cis-3-Chloroallyl aldehyde + NADH + H+ in the cytosol. cis-3-Chloro-2-propene-1-ol:NAD+ oxidoreductase (EC 1.1.1.1), encoded by hya:HY04AAS1_1631.
Subsystem: Chloroalkane and chloroalkene degradation

- O-Acetyl-L-serine + Selenide <=> Selenocysteine + Acetate in the cytosol. O3-Acetyl-L-serine acetate-lyase (adding hydrogen sulfide) (EC 2.5.1.47), encoded by hhq:HPSH169_00515.
Subsystem: superpathway of seleno-compound metabolism

- UDP-N-acetylglucosamine + Undecaprenylphosphate <=> Undecaprenyl diphospho N-acetyl-glucosamine + UMP in the cytosol. Udp-N-Acetyl-D-Glucosamine:Undecaprenyl-Phosphate N-Acetyl-D-Glucosamine Phosphotransferase (EC 2.7.8.33), encoded by hhq:HPSH169_07915.
Subsystem: enterobacterial common antigen biosynthesis

- DMAPP + tRNA <=> tRNA containing 6-isopentenyladenosine + PPi in the cytosol. delta2-isopentenyl-diphosphate:tRNA isopentenyltransferase (EC 2.5.1.75), encoded by hhq:HPSH169_06935.
Subsystem: Zeatin biosynthesis

- 2-Hydroxymuconate <=> 4-Oxalocrotonate in the cytosol. 4-oxalocrotonate tautomerase (EC 5.3.2.-, 5.3.2.6), encoded by hhp:HPSH112_04800.
Subsystem: Benzoate degradation

- 2-Hydroxy-5-methyl-cis,cis-muconate <=> 2-Oxo-5-methyl-cis-muconate in the cytosol. 2-Hydroxy-5-Methyl-Cis,Cis-Muconate 2-Oxo-5-Methyl-Cis-Muconate Isomerase (EC 5.3.2.-), encoded by hhp:HPSH112_04800.
Subsystem: Xylene degradation

- UTP + Glucose-1-phosphate <=> PPi + UDP-glucose in the cytosol. GALU (EC 2.7.7.9), encoded by hps:HPSH_03630.
Subsystem: Pentose and glucuronate interconversions

- GM2 + H2O <=> N-Acetyl-beta-D-galactosamine + GM3 in the cytosol. N-Acetyl-D-galactosaminyl-(N-acetylneuraminyl)-D-galactosyl-D- glucosylceramide N-acetylhexosaminohydrolase (EC 3.2.1.52), encoded by gdj:Gdia_1396.
Subsystem: Glycosphingolipid biosynthesis - ganglio series

- H2O + H+ + 5-Methylthioadenosine <=> 5'-Deoxy-5'-methylthioinosine + NH3 in the cytosol. S-Methyl-5'-Thioadenosine Amidohydrolase (EC 3.5.4.31), encoded by mig:Metig_0166.
Subsystem: S-methyl-5'-thioadenosine degradation III

- H2O + Trehalose 6-phosphate <=> beta-D-Glucose + beta-D-Glucose 6-phosphate in the cytosol. R06113 (EC 3.2.1.122, 3.2.1.93), encoded by elp:P12B_c3817.
Subsystem: trehalose degradation I (low osmolarity)

- Benzoyl-CoA + NADPH + O2 + H+ => 2,3-Dihydro-2,3-dihydroxybenzoyl-CoA + H2O + NADP in the cytosol. Benzoyl-Coa,Nadph:Oxygen Oxidoreductase (2,3-Hydroxylating) (EC 1.14.12.21, 1.14.13.208), encoded by ppk:U875_06790.
Subsystem: benzoyl-CoA degradation I (aerobic)

- UDP-glucose <=> UDP-galactose in the cytosol. 4-epimerase (EC 5.1.3.2), encoded by hhq:HPSH169_05395.
Subsystem: Galactose metabolism

- H2O + Lecithin <=> Arachidonate + 2-Lysolecithin in the cytosol. Phosphatidylcholine 2-acylhydrolase (EC 3.1.1.4), encoded by hhq:HPSH169_02570.
Subsystem: Arachidonic acid metabolism

- H2O + Lecithin <=> Linoleate + 2-Lysolecithin in the cytosol. Phosphatidylcholine 2-acylhydrolase (EC 3.1.1.4), encoded by hhq:HPSH169_02570.
Subsystem: Linoleic acid metabolism

- H2O + Lecithin <=> Linolenate + 3-Lysolecithin in the cytosol. rxn07650 (EC 3.1.1.32), encoded by hhq:HPSH169_02570.
- H2O + Lecithin <=> Linolenate + 2-Lysolecithin in the cytosol. rxn07649 (EC 3.1.1.4), encoded by hhq:HPSH169_02570.
Subsystem: alpha-Linolenic acid metabolism

- Chloral hydrate + NADH + H+ <=> Trichloroethanol + H2O + NAD in the cytosol. Trichloroethanol:NAD+ oxidoreductase (EC 1.1.1.1), encoded by hya:HY04AAS1_1631.
Subsystem: Metabolism of xenobiotics by cytochrome P450

- (2-Naphthyl)methanol + NAD <=> 2-Naphthaldehyde + NADH + H+ in the cytosol. Alcohol:Nad+ Oxidoreductase (EC 1.1.1.1), encoded by hya:HY04AAS1_1631.
- 1-Naphthalenemethanol + NAD <=> 1-Naphthaldehyde + NADH + H+ in the cytosol. 1-Hydroxymethylnaphthalene:Nad+ Oxidoreductase (EC 1.1.1.1), encoded by hya:HY04AAS1_1631.
Subsystem: Naphthalene degradation

- 3,4-Dihydroxymandelaldehyde + NADH + H+ <=> 3,4-Dihydroxyphenylethyleneglycol + NAD in the cytosol. 3,4-Dihydroxyphenylglycolaldehyde Reductase (EC 1.1.1.1), encoded by hya:HY04AAS1_1631.
Subsystem: Tyrosine metabolism

- Retinol + NAD <=> Retinal + NADH + H+ in the cytosol. Retinol Dehydrogenase (EC 1.1.1.1, 1.1.1.105), encoded by hya:HY04AAS1_1631.
Subsystem: Retinol metabolism

- Perillyl alcohol + NAD <=> Perillaldehyde + NADH + H+ in the cytosol. Perillyl-alcohol:NAD+ oxidoreductase (EC 1.1.1.144), encoded by ag:AAC25032.
Subsystem: Limonene and pinene degradation

- 2 Oxidized-ferredoxins + 5-Methyltetrahydrofolate <=> 2 Reduced-ferredoxins + 2 H+ + 5-10-Methylenetetrahydrofolate in the cytosol. 5-Methyltetrahydrofolate:Ferredoxin Oxidoreductase (EC 1.5.7.1), no gene assigned.
Subsystem: reductive acetyl coenzyme A pathway I (homoacetogenic bacteria)

- ATP + L-Leucine + Indoleacetate => PPi + AMP + H+ in the cytosol. rxn46381_c, no gene assigned.
Subsystem: superpathway of indole-3-acetate conjugate biosynthesis

- H2O + ATP + 7 H+ + N2 + 6 Reduced-flavodoxins <=> ADP + Phosphate + 2 NH3 + 6 Oxidized-flavodoxins in the cytosol. Reduced Flavodoxin:Dinitrogen Oxidoreductase (Atp-Hydrolysing) (EC 1.19.6.1), no gene assigned.
Subsystem: nitrogen fixation II (flavodoxin)

- Phosphate + H+ => L-Aspartate + Carbamoylphosphate in the cytosol. rxn46468_c (EC 2.1.3.2), no gene assigned.
Subsystem: superpathway of histidine, purine, and pyrimidine biosynthesis

- 16 H2O + 16 ATP + N2 + 8 Reduced-ferredoxins <=> 16 ADP + 16 Phosphate + 2 NH3 + 6 H+ + H2 + 8 Oxidized-ferredoxins in the cytosol. NITROGENASE-RXN (EC 1.18.6.1), no gene assigned.
Subsystem: nitrogen fixation I (ferredoxin)

- H+ + 6 Glycolate => 4 H2O + 2 CO2 + Acetate + 2 Succinate in the cytosol. RXN-1744, no gene assigned.
Subsystem: glycolate degradation II

- L-Cysteine <=> H2S + (2R)-2-azaniumyl-4-{[(2R)-2-azaniumyl-2-carboxylatoethyl]sulfanyl}butanoate in the cytosol. rxn45238_c, no gene assigned.
Subsystem: hydrogen sulfide biosynthesis II (mammalian)

- 11 NADPH + S-Adenosyl-L-methionine + Acetyl-CoA + 18 H+ + 8 Malonyl-CoA => Dihydromonacolin L + 6 H2O + 11 NADP + 9 CoA + 8 CO2 + S-Adenosyl-homocysteine in the cytosol. Acyl-Coa:Malonyl-Coa C-Acyltransferase (Decarboxylating, Oxoacyl- And Enoyl-Reducing, Thioester-Hydrolysing) (EC 2.3.1.161), no gene assigned.
Subsystem: lovastatin biosynthesis

- ADP + H+ => ATP + PAN in the cytosol. type III pantothenate kinase (EC 2.7.1.33), no gene assigned.
Subsystem: superpathway of coenzyme A biosynthesis III (mammals)

- H+ + L-Histidine => Histamine + CO2 in the cytosol. L-Histidine Carboxy-Lyase (Histamine-Forming) (EC 4.1.1.22, 4.1.1.28), no gene assigned.
Subsystem: Histidine metabolism

- S-Adenosyl-L-methionine + Histamine => S-Adenosyl-homocysteine + H+ in the cytosol. rxn44609_c (EC 2.1.1.8), no gene assigned.
Subsystem: histamine degradation